mcadre_results (LewisLabUCSD/iCHO3K): Cysteine Metabolism
Organism: Homo sapiens
16 reactions and 14 genes.

reaction | equation | compartment | EC | gene rule | PMID
2-Aminoacrylate sulfotransferase | 2-Aminoacrylate + NADPH + 3'-Phosphoadenylyl sulfate → L-Cysteate + NADP+ + Adenosine 3',5'-bisphosphate | cytosol | - | - | -
L-Cysteate:2-oxoglutarate aminotransferase | L-Cysteate + 2-Oxoglutarate ⇌ 3-Sulfopyruvate + L-Glutamate | cytosol | 2.6.1.1 | GOT1 | -
L-sulfolactate dehydrogenase (NAD+) | NAD+ + L-sulfolactate ⇌ 3-Sulfopyruvate + H+ + NADH | cytosol | 1.1.1.310 | (MDH1) or (MDH1B) | -
cysteine transaminase | 2-Oxoglutarate + L-Cysteine ⇌ L-Glutamate + Mercaptopyruvate | cytosol | 2.6.1.1, 2.6.1.3 | GOT1 | -
3-Mercaptolactate:NAD+ oxidoreductase | 3-Mercaptolactate + NAD+ ⇌ H+ + Mercaptopyruvate + NADH | cytosol | - | (LDHAL6B) or (LDHB and LDHA) or (UEVLD) or (LDHC) or (LDHC) or (LDHB) or (LDHAL6A) or (LDHA) | -
3-mercaptopyruvate sulfurtransferase | Hydrogen cyanide + Mercaptopyruvate → H+ + Pyruvate + Thiocyanate | cytosol | 2.8.1.2 | MPST | -
3-sulfino-alanine transaminase (irreversible) | 3-Sulfino-L-alanine + 2-Oxoglutarate + H+ → 3-Sulfinopyruvate + L-Glutamate | cytosol | 2.6.1.1 | GOT1 | -
3-sulfinopyruvate hydrolase (spotaneous reaction) | 3-Sulfinopyruvate + H2O → H+ + Pyruvate + Sulfite | cytosol | 3.13.1 | - | -
sulfite oxidase | 2 Ferricytochrome c [mitochondrion] + H2O [cytosol] + Sulfite [cytosol] → 2 Ferrocytochrome C [mitochondrion] + 2 H+ [cytosol] + Sulfate [cytosol] | several | 1.8.2.1 | SUOX | -
3-sulfino-alanine transaminase (irreversible), mitochondrial | 3-Sulfino-L-alanine + 2-Oxoglutarate + H+ → 3-Sulfinopyruvate + L-Glutamate | mitochondrion | 2.6.1.1 | GOT2 | -
3-sulfinopyruvate hydrolase (spotaneous reaction), mitochondrial | 3-Sulfinopyruvate + H2O → H+ + Pyruvate + Sulfite | mitochondrion | 3.13.1 | - | -
Cyanide sulfurtransferase, mitochondrial | Hydrogen cyanide + Thiosulfate → H+ + Sulfite + Thiocyanate | mitochondrion | 2.8.1.1 | TST | -
Glutathione:cystine oxidoreductase | L-Cystine + 2 Reduced glutathione ⇌ 2 L-Cysteine + Oxidized glutathione | cytosol | 1.8.4.4 | - | -
3-mercaptolactate:cysteine reductase | L-Cysteine + 3-Mercaptolactate + NAD+ → H+ + 3-mercaptolactate-cysteine disulfide + NADH | cytosol | - | - | -
cystathionine g-lyase | L-Cystathionine + H2O → 2-Oxobutanoate + L-Cysteine + Ammonium | cytosol | 4.4.1.1 | (CTH) or (CTH) | -
L-sulfolactate transport (cytosol to extracellular) | L-sulfolactate [cytosol] → L-sulfolactate [extracellular space] | several | - | - | -

Genes: GOT1, GOT2, TST, CTH, LDHAL6B, LDHB, LDHA, UEVLD, LDHC, LDHAL6A, MPST, MDH1, MDH1B, SUOX